A KEGG organism pathway
Organism: Propionibacterium freudenreichii subsp. freudenreichii DSM 20271 (Prokaryotes > Bacteria > Actinomycetota > Propionibacterium) (part 1 of 6)
The steps and any description are KEGG's general ones. This genome's genes are matched to them by orthology.

Reaction sequence 1
1. Acetyl-CoA + Oxaloacetate <=> Citrate. Citrate + CoA <=> Acetyl-CoA + H2O + Oxaloacetate (R00351, EC 2.3.3.1). Catalysed by citrate synthase: RM25_0125, RM25_2325.
2. Citrate <=> Isocitrate. Citrate <=> cis-Aconitate + H2O (R01325, EC 4.2.1.3). Catalysed by aconitate hydratase: RM25_0933. Then: Isocitrate <=> cis-Aconitate + H2O (R01900, EC 4.2.1.3). Catalysed by aconitate hydratase: RM25_0933. Alternatively: Citrate <=> Isocitrate (R01324, EC 4.2.1.3). Catalysed by aconitate hydratase: RM25_0933.
3. Isocitrate <=> 2-Oxoglutarate. Isocitrate + NADP+ <=> Oxalosuccinate + NADPH + H+ (R01899, EC 1.1.1.42). Catalysed by isocitrate dehydrogenase: RM25_0649. Then: Oxalosuccinate <=> 2-Oxoglutarate + CO2 (R00268, EC 1.1.1.42). Catalysed by isocitrate dehydrogenase: RM25_0649. Alternatively: Isocitrate + NADP+ <=> 2-Oxoglutarate + CO2 + NADPH + H+ (R00267, EC 1.1.1.42). Catalysed by isocitrate dehydrogenase: RM25_0649.
4. 2-Oxoglutarate + Enzyme N6-(lipoyl)lysine => [Dihydrolipoyllysine-residue succinyltransferase] S-succinyldihydrolipoyllysine. 2-Oxoglutarate + Thiamin diphosphate <=> 3-Carboxy-1-hydroxypropyl-ThPP + CO2 (R00621, EC 1.2.4.2). Catalysed by multifunctional 2-oxoglutarate metabolism enzyme: RM25_1150. Then: 3-Carboxy-1-hydroxypropyl-ThPP + Enzyme N6-(lipoyl)lysine <=> [Dihydrolipoyllysine-residue succinyltransferase] S-succinyldihydrolipoyllysine + Thiamin diphosphate (R03316, EC 1.2.4.2). Catalysed by multifunctional 2-oxoglutarate metabolism enzyme: RM25_1150. Alternatively: 2-Oxoglutarate + Enzyme N6-(lipoyl)lysine <=> [Dihydrolipoyllysine-residue succinyltransferase] S-succinyldihydrolipoyllysine + CO2 (R01700, EC 1.2.4.2). Catalysed by multifunctional 2-oxoglutarate metabolism enzyme: RM25_1150.
5. [Dihydrolipoyllysine-residue succinyltransferase] S-succinyldihydrolipoyllysine => Succinyl-CoA + Enzyme N6-(dihydrolipoyl)lysine. Succinyl-CoA + Enzyme N6-(dihydrolipoyl)lysine <=> CoA + [Dihydrolipoyllysine-residue succinyltransferase] S-succinyldihydrolipoyllysine (R02570, EC 2.3.1.61). Catalysed by multifunctional 2-oxoglutarate metabolism enzyme: RM25_1150.
6. Enzyme N6-(dihydrolipoyl)lysine <=> Enzyme N6-(lipoyl)lysine. Enzyme N6-(dihydrolipoyl)lysine + NAD+ <=> Enzyme N6-(lipoyl)lysine + NADH + H+ (R07618, EC 1.8.1.4). Catalysed by dihydrolipoyl dehydrogenase: RM25_1087.
- Alternative to steps 4-5: 2-Oxoglutarate <=> Succinyl-CoA. 2 Reduced ferredoxin + Succinyl-CoA + CO2 + 2 H+ <=> 2 Oxidized ferredoxin + 2-Oxoglutarate + CoA (R01197, EC 1.2.7.11, 1.2.7.3). Catalysed by 2-oxoglutarate/2-oxoacid ferredoxin oxidoreductase subunit alpha: RM25_0495; 2-oxoglutarate/2-oxoacid ferredoxin oxidoreductase subunit beta: RM25_0494.
7. Succinyl-CoA <=> Succinate. Succinyl-CoA + Acetate <=> Acetyl-CoA + Succinate (R10343, EC 2.8.3.18). Catalysed by succinyl-CoA:acetate CoA-transferase: RM25_0280.
8. Succinate <=> Fumarate. Quinone + Succinate <=> Hydroquinone + Fumarate (R02164, EC 1.3.5.1). Catalysed by succinate dehydrogenase flavoprotein subunit: RM25_1247, RM25_1351; succinate dehydrogenase iron-sulfur subunit: RM25_1246, RM25_1350; succinate dehydrogenase cytochrome b subunit: RM25_1248, RM25_1352.
9. Fumarate <=> (S)-Malate. (S)-Malate <=> Fumarate + H2O (R01082, EC 4.2.1.2). Catalysed by fumarate hydratase, class II: RM25_1547.
10. (S)-Malate <=> Oxaloacetate. (S)-Malate + NAD+ <=> Oxaloacetate + NADH + H+ (R00342, EC 1.1.1.37). Catalysed by malate dehydrogenase: RM25_0648.

Reaction sequence 2
1. beta-D-Glucose 6-phosphate <=> D-Glucono-1,5-lactone 6-phosphate. beta-D-Glucose 6-phosphate + NADP+ <=> D-Glucono-1,5-lactone 6-phosphate + NADPH + H+ (R02736, EC 1.1.1.363, 1.1.1.49). Catalysed by glucose-6-phosphate 1-dehydrogenase: RM25_1426. Alternatively: beta-D-Glucose 6-phosphate + NAD+ <=> D-Glucono-1,5-lactone 6-phosphate + NADH + H+ (R10907, EC 1.1.1.363). Catalysed by glucose-6-phosphate 1-dehydrogenase: RM25_1426.
2. D-Glucono-1,5-lactone 6-phosphate <=> 6-Phospho-D-gluconate. D-Glucono-1,5-lactone 6-phosphate + H2O <=> 6-Phospho-D-gluconate (R02035, EC 3.1.1.31). Catalysed by 6-phosphogluconolactonase: RM25_1428; 6-phosphogluconolactonase: RM25_0165.
3. 6-Phospho-D-gluconate <=> D-Ribulose 5-phosphate. 6-Phospho-D-gluconate + NADP+ <=> D-Ribulose 5-phosphate + CO2 + NADPH + H+ (R01528, EC 1.1.1.44). Catalysed by 6-phosphogluconate dehydrogenase: RM25_0429, RM25_0773. Alternatively: 6-Phospho-D-gluconate + NAD+ <=> D-Ribulose 5-phosphate + CO2 + NADH + H+ (R10221, EC 1.1.1.343). Catalysed by 6-phosphogluconate dehydrogenase: RM25_0429, RM25_0773.
4. D-Ribulose 5-phosphate <=> D-Xylulose 5-phosphate (R01529, EC 5.1.3.1). Catalysed by ribulose-phosphate 3-epimerase: RM25_1054.
5. From the product of step 3: D-Ribulose 5-phosphate <=> D-Ribose 5-phosphate. D-Ribose 5-phosphate <=> D-Ribulose 5-phosphate (R01056, EC 5.3.1.6). Catalysed by ribose 5-phosphate isomerase B: RM25_0113, RM25_2036, RM25_2123.
6. D-Ribose 5-phosphate + D-Xylulose 5-phosphate <=> Sedoheptulose 7-phosphate + D-Glyceraldehyde 3-phosphate. Sedoheptulose 7-phosphate + D-Glyceraldehyde 3-phosphate <=> D-Ribose 5-phosphate + D-Xylulose 5-phosphate (R01641, EC 2.2.1.1). Catalysed by transketolase: RM25_2117.
7. Sedoheptulose 7-phosphate + D-Glyceraldehyde 3-phosphate <=> D-Erythrose 4-phosphate + D-Fructose 6-phosphate (R08575, EC 2.2.1.2). Catalysed by transaldolase: RM25_0460, RM25_1812.
8. D-Erythrose 4-phosphate + D-Xylulose 5-phosphate <=> D-Fructose 6-phosphate + D-Glyceraldehyde 3-phosphate. D-Fructose 6-phosphate + D-Glyceraldehyde 3-phosphate <=> D-Erythrose 4-phosphate + D-Xylulose 5-phosphate (R01067, EC 2.2.1.1). Catalysed by transketolase: RM25_2117.
9. D-Fructose 6-phosphate <=> alpha-D-Glucose 6-phosphate. alpha-D-Glucose 6-phosphate <=> D-Fructose 6-phosphate (R13199, EC 5.3.1.9). Catalysed by glucose-6-phosphate isomerase: RM25_0396.
10. alpha-D-Glucose 6-phosphate <=> beta-D-Glucose 6-phosphate (R02739, EC 5.1.3.15, 5.3.1.9). Catalysed by glucose-6-phosphate 1-epimerase: RM25_2114; glucose-6-phosphate isomerase: RM25_0396.

Reaction sequence 3
1. Pyruvate <=> (S)-2-Acetolactate. (S)-2-Acetolactate + CO2 <=> 2 Pyruvate (R00226, EC 2.2.1.6). Catalysed by acetolactate synthase I/II/III large subunit: RM25_1279; acetolactate synthase I/III small subunit: RM25_1278.
2. (S)-2-Acetolactate <=> 3-Hydroxy-3-methyl-2-oxobutanoic acid (R05071, EC 1.1.1.86). Catalysed by ketol-acid reductoisomerase: RM25_1277.
3. 3-Hydroxy-3-methyl-2-oxobutanoic acid => (R)-2,3-Dihydroxy-3-methylbutanoate. (R)-2,3-Dihydroxy-3-methylbutanoate + NADP+ <=> 3-Hydroxy-3-methyl-2-oxobutanoic acid + NADPH + H+ (R04440, EC 1.1.1.86). Catalysed by ketol-acid reductoisomerase: RM25_1277.
- Alternative to steps 2-3: (S)-2-Acetolactate => (R)-2,3-Dihydroxy-3-methylbutanoate. (R)-2,3-Dihydroxy-3-methylbutanoate + NADP+ <=> (S)-2-Acetolactate + NADPH + H+ (R04439, EC 1.1.1.86). Catalysed by ketol-acid reductoisomerase: RM25_1277.
4. (R)-2,3-Dihydroxy-3-methylbutanoate <=> 3-Methyl-2-oxobutanoic acid. (R)-2,3-Dihydroxy-3-methylbutanoate <=> 3-Methyl-2-oxobutanoic acid + H2O (R04441, EC 4.2.1.9). Catalysed by dihydroxy-acid dehydratase: RM25_1807.
5. 3-Methyl-2-oxobutanoic acid <=> L-Valine. L-Valine + 2-Oxoglutarate <=> 3-Methyl-2-oxobutanoic acid + L-Glutamate (R01214, EC 2.6.1.42). Catalysed by branched-chain amino acid aminotransferase: RM25_0860.
6. New starting compound: 2-Oxobutanoate <=> (S)-2-Aceto-2-hydroxybutanoate. Pyruvate + 2-Oxobutanoate <=> (S)-2-Aceto-2-hydroxybutanoate + CO2 (R08648, EC 2.2.1.6). Catalysed by acetolactate synthase I/II/III large subunit: RM25_1279; acetolactate synthase I/III small subunit: RM25_1278.
7. (S)-2-Aceto-2-hydroxybutanoate <=> (R)-3-Hydroxy-3-methyl-2-oxopentanoate (R05069, EC 1.1.1.86). Catalysed by ketol-acid reductoisomerase: RM25_1277.
8. (R)-3-Hydroxy-3-methyl-2-oxopentanoate => (R)-2,3-Dihydroxy-3-methylpentanoate. (R)-2,3-Dihydroxy-3-methylpentanoate + NADP+ <=> (R)-3-Hydroxy-3-methyl-2-oxopentanoate + NADPH + H+ (R05068, EC 1.1.1.86). Catalysed by ketol-acid reductoisomerase: RM25_1277.
9. (R)-2,3-Dihydroxy-3-methylpentanoate <=> (S)-3-Methyl-2-oxopentanoic acid. (R)-2,3-Dihydroxy-3-methylpentanoate <=> (S)-3-Methyl-2-oxopentanoic acid + H2O (R05070, EC 4.2.1.9). Catalysed by dihydroxy-acid dehydratase: RM25_1807.
10. (S)-3-Methyl-2-oxopentanoic acid <=> L-Isoleucine. L-Isoleucine + 2-Oxoglutarate <=> (S)-3-Methyl-2-oxopentanoic acid + L-Glutamate (R02199, EC 2.6.1.42). Catalysed by branched-chain amino acid aminotransferase: RM25_0860.

Reaction sequence 4
1. 5-Phospho-alpha-D-ribose 1-diphosphate + L-Glutamine <=> 5-Phosphoribosylamine. 5-Phosphoribosylamine + Diphosphate + L-Glutamate <=> L-Glutamine + 5-Phospho-alpha-D-ribose 1-diphosphate + H2O (R01072, EC 2.4.2.14). Catalysed by amidophosphoribosyltransferase: RM25_0443.
2. 5-Phosphoribosylamine <=> 5'-Phosphoribosylglycinamide. ATP + 5-Phosphoribosylamine + Glycine <=> ADP + Orthophosphate + 5'-Phosphoribosylglycinamide (R04144, EC 6.3.4.13). Catalysed by phosphoribosylamine---glycine ligase: RM25_0376.
3. 5'-Phosphoribosylglycinamide <=> 5'-Phosphoribosyl-N-formylglycinamide. 10-Formyltetrahydrofolate + 5'-Phosphoribosylglycinamide <=> Tetrahydrofolate + 5'-Phosphoribosyl-N-formylglycinamide (R04325, EC 2.1.2.2). Catalysed by phosphoribosylglycinamide formyltransferase 1: RM25_0644.
4. 5'-Phosphoribosyl-N-formylglycinamide <=> 2-(Formamido)-N1-(5'-phosphoribosyl)acetamidine. ATP + 5'-Phosphoribosyl-N-formylglycinamide + L-Glutamine + H2O <=> ADP + Orthophosphate + 2-(Formamido)-N1-(5'-phosphoribosyl)acetamidine + L-Glutamate (R04463, EC 6.3.5.3). Catalysed by phosphoribosylformylglycinamidine synthase subunit PurS: RM25_0380; phosphoribosylformylglycinamidine synthase subunit PurQ / glutaminase: RM25_0381; phosphoribosylformylglycinamidine synthase subunit PurL: RM25_0435.
5. 2-(Formamido)-N1-(5'-phosphoribosyl)acetamidine <=> Aminoimidazole ribotide. ATP + 2-(Formamido)-N1-(5'-phosphoribosyl)acetamidine <=> ADP + Orthophosphate + Aminoimidazole ribotide (R04208, EC 6.3.3.1). Catalysed by phosphoribosylformylglycinamidine cyclo-ligase: RM25_0444.
6. Aminoimidazole ribotide <=> 5-Carboxyamino-1-(5-phospho-D-ribosyl)imidazole. ATP + Aminoimidazole ribotide + HCO3- <=> ADP + Orthophosphate + 5-Carboxyamino-1-(5-phospho-D-ribosyl)imidazole (R07404, EC 6.3.4.18). Catalysed by 5-(carboxyamino)imidazole ribonucleotide synthase: RM25_0697.
7. 5-Carboxyamino-1-(5-phospho-D-ribosyl)imidazole <=> 1-(5-Phospho-D-ribosyl)-5-amino-4-imidazolecarboxylate (R07405, EC 5.4.99.18). Catalysed by 5-(carboxyamino)imidazole ribonucleotide mutase: RM25_0698.
8. 1-(5-Phospho-D-ribosyl)-5-amino-4-imidazolecarboxylate <=> 1-(5'-Phosphoribosyl)-5-amino-4-(N-succinocarboxamide)-imidazole. ATP + 1-(5-Phospho-D-ribosyl)-5-amino-4-imidazolecarboxylate + L-Aspartate <=> ADP + Orthophosphate + 1-(5'-Phosphoribosyl)-5-amino-4-(N-succinocarboxamide)-imidazole (R04591, EC 6.3.2.6). Catalysed by phosphoribosylaminoimidazole-succinocarboxamide synthase: RM25_0379.
9. 1-(5'-Phosphoribosyl)-5-amino-4-(N-succinocarboxamide)-imidazole <=> 1-(5'-Phosphoribosyl)-5-amino-4-imidazolecarboxamide. 1-(5'-Phosphoribosyl)-5-amino-4-(N-succinocarboxamide)-imidazole <=> Fumarate + 1-(5'-Phosphoribosyl)-5-amino-4-imidazolecarboxamide (R04559, EC 4.3.2.2). Catalysed by adenylosuccinate lyase: RM25_0377.
10. 1-(5'-Phosphoribosyl)-5-amino-4-imidazolecarboxamide <=> 1-(5'-Phosphoribosyl)-5-formamido-4-imidazolecarboxamide. 10-Formyltetrahydrofolate + 1-(5'-Phosphoribosyl)-5-amino-4-imidazolecarboxamide <=> Tetrahydrofolate + 1-(5'-Phosphoribosyl)-5-formamido-4-imidazolecarboxamide (R04560, EC 2.1.2.3). Catalysed by phosphoribosylaminoimidazolecarboxamide formyltransferase / IMP cyclohydrolase: RM25_0645.
11. 1-(5'-Phosphoribosyl)-5-formamido-4-imidazolecarboxamide <=> IMP. IMP + H2O <=> 1-(5'-Phosphoribosyl)-5-formamido-4-imidazolecarboxamide (R01127, EC 3.5.4.10). Catalysed by phosphoribosylaminoimidazolecarboxamide formyltransferase / IMP cyclohydrolase: RM25_0645.

Reaction sequence 5
1. 5-Phospho-alpha-D-ribose 1-diphosphate <=> 1-(5-Phospho-D-ribosyl)-ATP. 1-(5-Phospho-D-ribosyl)-ATP + Diphosphate <=> ATP + 5-Phospho-alpha-D-ribose 1-diphosphate (R01071, EC 2.4.2.17). Catalysed by ATP phosphoribosyltransferase: RM25_1331.
2. 1-(5-Phospho-D-ribosyl)-ATP <=> Phosphoribosyl-AMP. 1-(5-Phospho-D-ribosyl)-ATP + H2O <=> Phosphoribosyl-AMP + Diphosphate (R04035, EC 3.6.1.31). Catalysed by phosphoribosyl-ATP pyrophosphohydrolase: RM25_1332.
3. Phosphoribosyl-AMP <=> 5-(5-Phospho-D-ribosylaminoformimino)-1-(5-phosphoribosyl)-imidazole-4-carboxamide. Phosphoribosyl-AMP + H2O <=> 5-(5-Phospho-D-ribosylaminoformimino)-1-(5-phosphoribosyl)-imidazole-4-carboxamide (R04037, EC 3.5.4.19). Catalysed by phosphoribosyl-AMP cyclohydrolase: RM25_0999.
4. 5-(5-Phospho-D-ribosylaminoformimino)-1-(5-phosphoribosyl)-imidazole-4-carboxamide <=> N-(5'-Phospho-D-1'-ribulosylformimino)-5-amino-1-(5''-phospho-D-ribosyl)-4-imidazolecarboxamide (R04640, EC 5.3.1.16). Catalysed by phosphoribosyl isomerase A: RM25_1017.
5. N-(5'-Phospho-D-1'-ribulosylformimino)-5-amino-1-(5''-phospho-D-ribosyl)-4-imidazolecarboxamide <=> D-erythro-1-(Imidazol-4-yl)glycerol 3-phosphate. N-(5'-Phospho-D-1'-ribulosylformimino)-5-amino-1-(5''-phospho-D-ribosyl)-4-imidazolecarboxamide + L-Glutamine <=> D-erythro-1-(Imidazol-4-yl)glycerol 3-phosphate + 1-(5'-Phosphoribosyl)-5-amino-4-imidazolecarboxamide + L-Glutamate (R04558, EC 4.3.2.10). Catalysed by imidazole glycerol-phosphate synthase subunit HisF: RM25_1281; imidazole glycerol-phosphate synthase subunit HisH: RM25_1016.
6. D-erythro-1-(Imidazol-4-yl)glycerol 3-phosphate <=> 3-(Imidazol-4-yl)-2-oxopropyl phosphate. D-erythro-1-(Imidazol-4-yl)glycerol 3-phosphate <=> 3-(Imidazol-4-yl)-2-oxopropyl phosphate + H2O (R03457, EC 4.2.1.19). Catalysed by imidazoleglycerol-phosphate dehydratase: RM25_1015.
7. 3-(Imidazol-4-yl)-2-oxopropyl phosphate <=> L-Histidinol phosphate. L-Histidinol phosphate + 2-Oxoglutarate <=> 3-(Imidazol-4-yl)-2-oxopropyl phosphate + L-Glutamate (R03243, EC 2.6.1.9). Catalysed by histidinol-phosphate aminotransferase: RM25_1014.
8. L-Histidinol phosphate <=> L-Histidinol. L-Histidinol phosphate + H2O <=> L-Histidinol + Orthophosphate (R03013, EC 3.1.3.15). Catalysed by histidinol-phosphatase: RM25_1158.
9. L-Histidinol <=> L-Histidinal. L-Histidinol + NAD+ <=> L-Histidinal + NADH + H+ (R03012, EC 1.1.1.23). Catalysed by histidinol dehydrogenase: RM25_1013.
10. L-Histidinal <=> L-Histidine. L-Histidinal + H2O + NAD+ <=> L-Histidine + NADH + H+ (R01163, EC 1.1.1.23). Catalysed by histidinol dehydrogenase: RM25_1013.

Reaction sequence 6
1. alpha-D-Glucose <=> alpha-D-Glucose 6-phosphate. Polyphosphate + alpha-D-Glucose <=> Polyphosphate + alpha-D-Glucose 6-phosphate (R02189, EC 2.7.1.63). Catalysed by polyphosphate glucokinase: RM25_0244.
2. alpha-D-Glucose 6-phosphate <=> D-Fructose 6-phosphate. Reaction R13199 (RM25_0396), as in step 9 of reaction sequence 2.
3. D-Fructose 6-phosphate <=> D-Fructose 1,6-bisphosphate. ATP + D-Fructose 6-phosphate <=> ADP + D-Fructose 1,6-bisphosphate (R00756, EC 2.7.1.11). Catalysed by ATP-dependent phosphofructokinase / diphosphate-dependent phosphofructokinase: RM25_0790.
4. D-Fructose 1,6-bisphosphate <=> Glycerone phosphate + D-Glyceraldehyde 3-phosphate (R01068, EC 4.1.2.13). Catalysed by fructose-bisphosphate aldolase, class I: RM25_2323; fructose-bisphosphate aldolase, class II: RM25_1824.
5. Glycerone phosphate <=> D-Glyceraldehyde 3-phosphate. D-Glyceraldehyde 3-phosphate <=> Glycerone phosphate (R01015, EC 5.3.1.1). Catalysed by triosephosphate isomerase (TIM): RM25_1431.
6. D-Glyceraldehyde 3-phosphate <=> 3-Phospho-D-glyceroyl phosphate. D-Glyceraldehyde 3-phosphate + Orthophosphate + NAD+ <=> 3-Phospho-D-glyceroyl phosphate + NADH + H+ (R01061, EC 1.2.1.12). Catalysed by glyceraldehyde 3-phosphate dehydrogenase (phosphorylating): RM25_1433.
7. 3-Phospho-D-glyceroyl phosphate <=> 3-Phospho-D-glycerate. ATP + 3-Phospho-D-glycerate <=> ADP + 3-Phospho-D-glyceroyl phosphate (R01512, EC 2.7.2.3). Catalysed by phosphoglycerate kinase: RM25_1432.
8. 3-Phospho-D-glycerate <=> 2-Phospho-D-glycerate. 2-Phospho-D-glycerate <=> 3-Phospho-D-glycerate (R01518, EC 5.4.2.11). Catalysed by 2,3-bisphosphoglycerate-dependent phosphoglycerate mutase: RM25_1789, RM25_2342.
9. 2-Phospho-D-glycerate <=> Phosphoenolpyruvate. 2-Phospho-D-glycerate <=> Phosphoenolpyruvate + H2O (R00658, EC 4.2.1.11). Catalysed by enolase 1/2/3: RM25_1639, RM25_1648.
10. Phosphoenolpyruvate <=> Pyruvate. ATP + Pyruvate <=> ADP + Phosphoenolpyruvate (R00200, EC 2.7.1.40). Catalysed by pyruvate kinase: RM25_1458.

Reaction sequence 7
1. L-Aspartate <=> 4-Phospho-L-aspartate. ATP + L-Aspartate <=> ADP + 4-Phospho-L-aspartate (R00480, EC 2.7.2.4). Catalysed by aspartate kinase: RM25_0365.
2. 4-Phospho-L-aspartate <=> L-Aspartate 4-semialdehyde. L-Aspartate 4-semialdehyde + Orthophosphate + NADP+ <=> 4-Phospho-L-aspartate + NADPH + H+ (R02291, EC 1.2.1.11). Catalysed by aspartate-semialdehyde dehydrogenase: RM25_1916.
3. L-Aspartate 4-semialdehyde <=> (2S,4S)-4-Hydroxy-2,3,4,5-tetrahydrodipicolinate. L-Aspartate 4-semialdehyde + Pyruvate <=> (2S,4S)-4-Hydroxy-2,3,4,5-tetrahydrodipicolinate + H2O (R10147, EC 4.3.3.7). Catalysed by 4-hydroxy-tetrahydrodipicolinate synthase: RM25_1533.
4. (2S,4S)-4-Hydroxy-2,3,4,5-tetrahydrodipicolinate <=> 2,3,4,5-Tetrahydrodipicolinate. 2,3,4,5-Tetrahydrodipicolinate + NAD+ + H2O <=> (2S,4S)-4-Hydroxy-2,3,4,5-tetrahydrodipicolinate + NADH + H+ (R04198, EC 1.17.1.8). Catalysed by 4-hydroxy-tetrahydrodipicolinate reductase: RM25_1377. Alternatively: 2,3,4,5-Tetrahydrodipicolinate + NADP+ + H2O <=> (2S,4S)-4-Hydroxy-2,3,4,5-tetrahydrodipicolinate + NADPH + H+ (R04199, EC 1.17.1.8). Catalysed by 4-hydroxy-tetrahydrodipicolinate reductase: RM25_1377.
5. 2,3,4,5-Tetrahydrodipicolinate <=> N-Succinyl-2-L-amino-6-oxoheptanedioate. Succinyl-CoA + 2,3,4,5-Tetrahydrodipicolinate + H2O <=> CoA + N-Succinyl-2-L-amino-6-oxoheptanedioate (R04365, EC 2.3.1.117). Catalysed by 2,3,4,5-tetrahydropyridine-2,6-dicarboxylate N-succinyltransferase: RM25_1542.
6. N-Succinyl-2-L-amino-6-oxoheptanedioate <=> N-Succinyl-LL-2,6-diaminoheptanedioate. N-Succinyl-LL-2,6-diaminoheptanedioate + 2-Oxoglutarate <=> N-Succinyl-2-L-amino-6-oxoheptanedioate + L-Glutamate (R04475, EC 2.6.1.17). Catalysed by acetylornithine/N-succinyldiaminopimelate aminotransferase: RM25_1318.
7. N-Succinyl-LL-2,6-diaminoheptanedioate <=> LL-2,6-Diaminoheptanedioate. N-Succinyl-LL-2,6-diaminoheptanedioate + H2O <=> Succinate + LL-2,6-Diaminoheptanedioate (R02734, EC 3.5.1.18). Catalysed by succinyl-diaminopimelate desuccinylase: RM25_0181, RM25_1541.
8. LL-2,6-Diaminoheptanedioate <=> meso-2,6-Diaminoheptanedioate (R02735, EC 5.1.1.7). Catalysed by diaminopimelate epimerase: RM25_0888.
9. meso-2,6-Diaminoheptanedioate <=> L-Lysine. meso-2,6-Diaminoheptanedioate <=> L-Lysine + CO2 (R00451, EC 4.1.1.20). Catalysed by diaminopimelate decarboxylase: RM25_1145, RM25_2298.

Reaction sequence 8 (genes listed for only part of it)
1. L-Aspartate <=> 4-Phospho-L-aspartate. Reaction R00480 (RM25_0365), as in step 1 of reaction sequence 7.
2. 4-Phospho-L-aspartate <=> L-Aspartate 4-semialdehyde. Reaction R02291 (RM25_1916), as in step 2 of reaction sequence 7.
3. L-Aspartate 4-semialdehyde <=> L-Homoserine. L-Homoserine + NAD+ <=> L-Aspartate 4-semialdehyde + NADH + H+ (R01773, EC 1.1.1.3). Catalysed by homoserine dehydrogenase: RM25_1144. Alternatively: L-Homoserine + NADP+ <=> L-Aspartate 4-semialdehyde + NADPH + H+ (R01775, EC 1.1.1.3). Catalysed by homoserine dehydrogenase: RM25_1144.
4. L-Homoserine <=> O-Succinyl-L-homoserine. Succinyl-CoA + L-Homoserine <=> CoA + O-Succinyl-L-homoserine (R01777, EC 2.3.1.46). Catalysed by homoserine O-acetyltransferase/O-succinyltransferase: RM25_1077.
5. O-Succinyl-L-homoserine <=> L-Cystathionine. O-Succinyl-L-homoserine + L-Cysteine <=> L-Cystathionine + Succinate (R03260, EC 2.5.1.48). Catalysed by cystathionine gamma-synthase: RM25_1768.
6. From the product of step 3: L-Homoserine <=> O-Phospho-L-homoserine. ATP + L-Homoserine <=> ADP + O-Phospho-L-homoserine (R01771, EC 2.7.1.39). Catalysed by phosphoserine / homoserine phosphotransferase: RM25_1143.
7. O-Phospho-L-homoserine <=> L-Cystathionine. Reaction R13363. No gene is listed for this step.
8. L-Cystathionine <=> L-Homocysteine. L-Cystathionine + H2O <=> L-Homocysteine + Ammonia + Pyruvate (R01286, EC 4.4.1.13). Catalysed by cysteine-S-conjugate beta-lyase: RM25_0112.
9. L-Homocysteine <=> L-Methionine. 5-Methyltetrahydrofolate + L-Homocysteine <=> Tetrahydrofolate + L-Methionine (R00946, EC 2.1.1.13). Catalysed by 5-methyltetrahydrofolate--homocysteine methyltransferase: RM25_1057.

Reaction sequence 9
1. D-Fructose 6-phosphate <=> D-Glucosamine 6-phosphate. L-Glutamine + D-Fructose 6-phosphate <=> L-Glutamate + D-Glucosamine 6-phosphate (R00768, EC 2.6.1.16). Catalysed by glutamine---fructose-6-phosphate transaminase (isomerizing): RM25_0588.
2. D-Glucosamine 6-phosphate <=> alpha-D-Glucosamine 1-phosphate. alpha-D-Glucosamine 1-phosphate <=> D-Glucosamine 6-phosphate (R02060, EC 5.4.2.10). Catalysed by phosphoglucosamine mutase: RM25_0586.
3. alpha-D-Glucosamine 1-phosphate <=> N-Acetyl-alpha-D-glucosamine 1-phosphate. Acetyl-CoA + alpha-D-Glucosamine 1-phosphate <=> CoA + N-Acetyl-alpha-D-glucosamine 1-phosphate (R05332, EC 2.3.1.157). Catalysed by bifunctional UDP-N-acetylglucosamine pyrophosphorylase / glucosamine-1-phosphate N-acetyltransferase: RM25_1657.
4. N-Acetyl-alpha-D-glucosamine 1-phosphate <=> UDP-N-acetyl-alpha-D-glucosamine. UTP + N-Acetyl-alpha-D-glucosamine 1-phosphate <=> Diphosphate + UDP-N-acetyl-alpha-D-glucosamine (R00416, EC 2.7.7.23). Catalysed by bifunctional UDP-N-acetylglucosamine pyrophosphorylase / glucosamine-1-phosphate N-acetyltransferase: RM25_1657.
5. UDP-N-acetyl-alpha-D-glucosamine <=> UDP-N-acetyl-3-(1-carboxyvinyl)-D-glucosamine. Phosphoenolpyruvate + UDP-N-acetyl-alpha-D-glucosamine <=> UDP-N-acetyl-3-(1-carboxyvinyl)-D-glucosamine + Orthophosphate (R00660, EC 2.5.1.7). Catalysed by UDP-N-acetylglucosamine 1-carboxyvinyltransferase: RM25_1086.
6. UDP-N-acetyl-3-(1-carboxyvinyl)-D-glucosamine <=> UDP-N-acetylmuramate. UDP-N-acetylmuramate + NAD+ <=> UDP-N-acetyl-3-(1-carboxyvinyl)-D-glucosamine + NADH + H+ (R03191, EC 1.3.1.98). Catalysed by UDP-N-acetylmuramate dehydrogenase: RM25_0508. Alternatively: UDP-N-acetylmuramate + NADP+ <=> UDP-N-acetyl-3-(1-carboxyvinyl)-D-glucosamine + NADPH + H+ (R03192, EC 1.3.1.98). Catalysed by UDP-N-acetylmuramate dehydrogenase: RM25_0508.

Reaction sequence 10
1. L-Glutamate <=> N-Acetyl-L-glutamate. Acetyl-CoA + L-Glutamate <=> CoA + N-Acetyl-L-glutamate (R00259, EC 2.3.1.1). Catalysed by glutamate N-acetyltransferase / amino-acid N-acetyltransferase: RM25_1320.
2. N-Acetyl-L-glutamate <=> N-Acetyl-L-glutamate 5-phosphate. ATP + N-Acetyl-L-glutamate <=> ADP + N-Acetyl-L-glutamate 5-phosphate (R02649, EC 2.7.2.8). Catalysed by acetylglutamate kinase: RM25_1319.
3. N-Acetyl-L-glutamate 5-phosphate <=> N-Acetyl-L-glutamate 5-semialdehyde. N-Acetyl-L-glutamate 5-semialdehyde + Orthophosphate + NADP+ <=> N-Acetyl-L-glutamate 5-phosphate + NADPH + H+ (R03443, EC 1.2.1.38). Catalysed by N-acetyl-gamma-glutamyl-phosphate reductase: RM25_1321.
4. N-Acetyl-L-glutamate 5-semialdehyde <=> N-Acetylornithine. N-Acetylornithine + 2-Oxoglutarate <=> N-Acetyl-L-glutamate 5-semialdehyde + L-Glutamate (R02283, EC 2.6.1.11). Catalysed by acetylornithine/N-succinyldiaminopimelate aminotransferase: RM25_1318.
5. N-Acetylornithine <=> L-Ornithine. N-Acetylornithine + L-Glutamate <=> L-Ornithine + N-Acetyl-L-glutamate (R02282, EC 2.3.1.35). Catalysed by glutamate N-acetyltransferase / amino-acid N-acetyltransferase: RM25_1320.

Reaction sequence 11
1. IMP <=> Xanthosine 5'-phosphate. IMP + NAD+ + H2O <=> Xanthosine 5'-phosphate + NADH + H+ (R01130, EC 1.1.1.205). Catalysed by IMP dehydrogenase: RM25_0608, RM25_0609.
2. Xanthosine 5'-phosphate <=> GMP. ATP + Xanthosine 5'-phosphate + Ammonia <=> AMP + Diphosphate + GMP (R01230, EC 6.3.5.2). Catalysed by GMP synthase (glutamine-hydrolysing): RM25_0628, RM25_2104. Alternatively: ATP + Xanthosine 5'-phosphate + L-Glutamine + H2O <=> AMP + Diphosphate + GMP + L-Glutamate (R01231, EC 6.3.5.2). Catalysed by GMP synthase (glutamine-hydrolysing): RM25_0628, RM25_2104.
3. GMP <=> GDP. ATP + GMP <=> ADP + GDP (R00332, EC 2.7.4.8). Catalysed by guanylate kinase: RM25_1048.
4. GDP <=> GTP. ATP + GDP <=> ADP + GTP (R00330, EC 2.7.4.6). Catalysed by nucleoside-diphosphate kinase: RM25_0797.

Reaction sequence 12
1. UMP <=> UDP. ATP + UMP <=> ADP + UDP (R00158, EC 2.7.4.22). Catalysed by uridylate kinase: RM25_1397.
2. UDP <=> UTP. ATP + UDP <=> ADP + UTP (R00156, EC 2.7.4.6). Catalysed by nucleoside-diphosphate kinase: RM25_0797.
3. UTP <=> CTP. ATP + UTP + Ammonia <=> ADP + Orthophosphate + CTP (R00571, EC 6.3.4.2). Catalysed by CTP synthase: RM25_1301. Alternatively: ATP + UTP + L-Glutamine + H2O <=> ADP + Orthophosphate + CTP + L-Glutamate (R00573, EC 6.3.4.2). Catalysed by CTP synthase: RM25_1301.
4. CTP <=> CDP. ATP + CDP <=> ADP + CTP (R00570, EC 2.7.4.6). Catalysed by nucleoside-diphosphate kinase: RM25_0797.

Reaction sequence 13
1. L-Aspartate <=> Iminoaspartate. L-Aspartate + Oxygen <=> Iminoaspartate + Hydrogen peroxide (R00481, EC 1.4.3.16). Catalysed by L-aspartate oxidase: RM25_1251, RM25_2040.
2. Iminoaspartate <=> Quinolinate. Quinolinate + 2 H2O + Orthophosphate <=> Iminoaspartate + Glycerone phosphate (R04292, EC 2.5.1.72). Catalysed by quinolinate synthase: RM25_1250.
3. Quinolinate <=> Nicotinate D-ribonucleotide. Nicotinate D-ribonucleotide + Diphosphate + CO2 <=> Quinolinate + 5-Phospho-alpha-D-ribose 1-diphosphate (R03348, EC 2.4.2.19). Catalysed by nicotinate-nucleotide pyrophosphorylase (carboxylating): RM25_1252.
4. Nicotinate D-ribonucleotide <=> Deamino-NAD+. ATP + Nicotinate D-ribonucleotide <=> Diphosphate + Deamino-NAD+ (R03005, EC 2.7.7.18). Catalysed by nicotinate-nucleotide adenylyltransferase: RM25_0811.
5. Deamino-NAD+ <=> NAD+. ATP + Deamino-NAD+ + L-Glutamine + H2O <=> AMP + Diphosphate + NAD+ + L-Glutamate (R00257, EC 6.3.5.1). Catalysed by NAD+ synthase (glutamine-hydrolysing): RM25_0111.

Reaction sequence 14
1. Pantothenate <=> D-4'-Phosphopantothenate. ATP + Pantothenate <=> ADP + D-4'-Phosphopantothenate (R03018, EC 2.7.1.33). Catalysed by type I pantothenate kinase: RM25_0587.
2. D-4'-Phosphopantothenate <=> (R)-4'-Phosphopantothenoyl-L-cysteine. CTP + D-4'-Phosphopantothenate + L-Cysteine <=> CMP + Diphosphate + (R)-4'-Phosphopantothenoyl-L-cysteine (R04231, EC 6.3.2.5). Catalysed by phosphopantothenoylcysteine decarboxylase / phosphopantothenate---cysteine ligase: RM25_0120.
3. (R)-4'-Phosphopantothenoyl-L-cysteine <=> Pantetheine 4'-phosphate. (R)-4'-Phosphopantothenoyl-L-cysteine <=> Pantetheine 4'-phosphate + CO2 (R03269, EC 4.1.1.36). Catalysed by phosphopantothenoylcysteine decarboxylase / phosphopantothenate---cysteine ligase: RM25_0120.
4. Pantetheine 4'-phosphate <=> Dephospho-CoA. ATP + Pantetheine 4'-phosphate <=> Diphosphate + Dephospho-CoA (R03035, EC 2.7.7.3). Catalysed by pantetheine-phosphate adenylyltransferase: RM25_1369.
5. Dephospho-CoA <=> CoA. ATP + Dephospho-CoA <=> ADP + CoA (R00130, EC 2.7.1.24). Catalysed by dephospho-CoA kinase: RM25_1450.

Reaction sequence 15
1. L-Glutamate <=> 4-Aminobutanoate. L-Glutamate <=> 4-Aminobutanoate + CO2 (R00261, EC 4.1.1.15). Catalysed by glutamate decarboxylase: RM25_2222.
2. 4-Aminobutanoate <=> Succinate semialdehyde. 4-Aminobutanoate + 2-Oxoglutarate <=> Succinate semialdehyde + L-Glutamate (R01648, EC 2.6.1.19). Catalysed by 4-aminobutyrate aminotransferase: RM25_2073; 4-aminobutyrate aminotransferase / (S)-3-amino-2-methylpropionate transaminase / 5-aminovalerate transaminase: RM25_1218.
3. Succinate semialdehyde <=> Succinate. Succinate semialdehyde + NAD+ + H2O <=> Succinate + NADH + H+ (R00713, EC 1.2.1.16). Catalysed by succinate-semialdehyde dehydrogenase / glutarate-semialdehyde dehydrogenase: RM25_1453. Alternatively: Succinate semialdehyde + NADP+ + H2O <=> Succinate + NADPH + H+ (R00714, EC 1.2.1.16, 1.2.1.79). Catalysed by succinate-semialdehyde dehydrogenase / glutarate-semialdehyde dehydrogenase: RM25_1453.

Reaction sequence 16
1. IMP <=> N6-(1,2-Dicarboxyethyl)-AMP. GTP + IMP + L-Aspartate <=> GDP + Orthophosphate + N6-(1,2-Dicarboxyethyl)-AMP (R01135, EC 6.3.4.4). Catalysed by adenylosuccinate synthase: RM25_1836.
2. N6-(1,2-Dicarboxyethyl)-AMP <=> AMP. N6-(1,2-Dicarboxyethyl)-AMP <=> Fumarate + AMP (R01083, EC 4.3.2.2). Catalysed by adenylosuccinate lyase: RM25_0377.
3. AMP <=> ADP. ATP + AMP <=> 2 ADP (R00127, EC 2.7.4.3). Catalysed by adenylate kinase: RM25_0559.
4. ADP <=> ATP. ATP + NDP <=> ADP + Nucleoside triphosphate (R00331, EC 2.7.4.6). Catalysed by nucleoside-diphosphate kinase: RM25_0797.

Reaction sequence 17
1. Tetrahydrofolate <=> 5,10-Methylenetetrahydrofolate. 5,10-Methylenetetrahydrofolate + Glycine + H2O <=> Tetrahydrofolate + L-Serine (R00945, EC 2.1.2.1). Catalysed by glycine hydroxymethyltransferase: RM25_1781.
2. 5,10-Methylenetetrahydrofolate <=> 5,10-Methenyltetrahydrofolate. 5,10-Methylenetetrahydrofolate + NADP+ <=> 5,10-Methenyltetrahydrofolate + NADPH (R01220, EC 1.5.1.5). Catalysed by methylenetetrahydrofolate dehydrogenase (NADP+) / methenyltetrahydrofolate cyclohydrolase: RM25_0646.
3. 5,10-Methenyltetrahydrofolate <=> 10-Formyltetrahydrofolate. 5,10-Methenyltetrahydrofolate + H2O <=> 10-Formyltetrahydrofolate + H+ (R01655, EC 3.5.4.9). Catalysed by methylenetetrahydrofolate dehydrogenase (NADP+) / methenyltetrahydrofolate cyclohydrolase: RM25_0646.
4. 10-Formyltetrahydrofolate <=> Tetrahydrofolate. Tetrahydrofolate + Formate + ATP <=> ADP + Orthophosphate + 10-Formyltetrahydrofolate (R00943, EC 6.3.4.3). Catalysed by formate--tetrahydrofolate ligase: RM25_0438.

Reaction sequence 18
1. Glycine + Lipoylprotein <=> [Protein]-S8-aminomethyldihydrolipoyllysine + CO2 (R03425, EC 1.4.4.2). Catalysed by glycine cleavage system P protein (glycine dehydrogenase): RM25_0961.
2. [Protein]-S8-aminomethyldihydrolipoyllysine + Tetrahydrofolate <=> Dihydrolipoylprotein + 5,10-Methylenetetrahydrofolate + Ammonia (R04125, EC 2.1.2.10). Catalysed by glycine cleavage system T protein (aminomethyltransferase): RM25_1509.
3. Dihydrolipoylprotein <=> Lipoylprotein. Dihydrolipoylprotein + NAD+ <=> Lipoylprotein + NADH + H+ (R03815, EC 1.8.1.4). Catalysed by dihydrolipoyl dehydrogenase: RM25_1087.
4. From the substrate of step 2: Glycine + Tetrahydrofolate <=> Ammonia + 5,10-Methylenetetrahydrofolate. Glycine + Tetrahydrofolate + NAD+ <=> 5,10-Methylenetetrahydrofolate + Ammonia + CO2 + NADH + H+ (R01221, EC 1.4.1.27). Catalysed by glycine cleavage system P protein (glycine dehydrogenase): RM25_0961; dihydrolipoyl dehydrogenase: RM25_1087; glycine cleavage system T protein (aminomethyltransferase): RM25_1509; glycine cleavage system H protein: RM25_0956.

Reaction sequence 19
1. 3-Methyl-2-oxobutanoic acid + Acetyl-CoA <=> alpha-Isopropylmalate. alpha-Isopropylmalate + CoA <=> Acetyl-CoA + 3-Methyl-2-oxobutanoic acid + H2O (R01213, EC 2.3.3.13). Catalysed by 2-isopropylmalate synthase: RM25_0849, RM25_0861.
2. alpha-Isopropylmalate => (2R,3S)-3-Isopropylmalate. alpha-Isopropylmalate <=> 2-Isopropylmaleate + H2O (R03968, EC 4.2.1.33). Catalysed by 3-isopropylmalate/(R)-2-methylmalate dehydratase large subunit: RM25_0867; 3-isopropylmalate/(R)-2-methylmalate dehydratase small subunit: RM25_0868. Then: (2R,3S)-3-Isopropylmalate <=> 2-Isopropylmaleate + H2O (R04001, EC 4.2.1.33). Catalysed by 3-isopropylmalate/(R)-2-methylmalate dehydratase large subunit: RM25_0867; 3-isopropylmalate/(R)-2-methylmalate dehydratase small subunit: RM25_0868.
3. (2R,3S)-3-Isopropylmalate <=> 4-Methyl-2-oxopentanoate. (2R,3S)-3-Isopropylmalate + NAD+ <=> (2S)-2-Isopropyl-3-oxosuccinate + NADH + H+ (R04426, EC 1.1.1.85). Catalysed by 3-isopropylmalate dehydrogenase: RM25_0859. Then: 4-Methyl-2-oxopentanoate + CO2 <=> (2S)-2-Isopropyl-3-oxosuccinate (R01652). Non-enzymatic.

This pathway is Metabolic pathways - Propionibacterium freudenreichii subsp. freudenreichii DSM 20271.
KEGG pathway pfre01100
Class: Pathway map
